Betalain biosynthesis in an organism or community that the file does not name
Subsystem of model_acaldus_new (ruirnunes/MicrobialCommunity), a genome-scale metabolic model of an organism or community that the file does not name. It holds 12 reactions.

reaction | equation | compartment | EC | gene rule | PMID
R08833__in: Dopamine quinone <=> 2-Descarboxy-cyclo-dopa | Dopamine quinone ⇌ 2-Descarboxy-cyclo-dopa | inside | - | - | -
R08834__in: 2-Descarboxy-cyclo-dopa + Betalamic acid <=> 2-Descarboxy-betanidin + H2O | Betalamic acid + 2-Descarboxy-cyclo-dopa ⇌ H2O + 2-Descarboxy-betanidin | inside | - | - | -
R02962__in: Dopaquinone <=> 2-Carboxy-2,3-dihydro-5,6-dihydroxyindole | Dopaquinone ⇌ 2-Carboxy-2,3-dihydro-5,6-dihydroxyindole | inside | - | - | -
R08821__in: 2-Carboxy-2,3-dihydro-5,6-dihydroxyindole + Betalamic acid <=> Betanidin + H2O | 2-Carboxy-2,3-dihydro-5,6-dihydroxyindole + Betalamic acid ⇌ H2O + Betanidin | inside | - | - | -
R08829__in: Dopaxanthin quinone <=> Betanidin | Dopaxanthin quinone ⇌ Betanidin | inside | - | - | -
R08837__in: 4,5-seco-Dopa <=> Betalamic acid + H2O | 4,5-seco-Dopa ⇌ H2O + Betalamic acid | inside | - | - | -
R08831__in: 3-Methoxytyramine + Betalamic acid <=> 3-Methoxytyramine-betaxanthin + H2O | 3-Methoxytyramine + Betalamic acid ⇌ H2O + 3-Methoxytyramine-betaxanthin | inside | - | - | -
R08818__in: cyclo-Dopa-glucuronylglucoside + Betalamic acid <=> Amaranthin + H2O | cyclo-Dopa-glucuronylglucoside + Betalamic acid ⇌ H2O + Amaranthin | inside | - | - | -
R08827__in: 3,4-Dihydroxy-L-phenylalanine + Betalamic acid <=> Dopaxanthin + H2O | Betalamic acid + 3,4-Dihydroxy-L-phenylalanine ⇌ H2O + Dopaxanthin | inside | - | - | -
R08835__in: Dopamine + Betalamic acid <=> Miraxanthin-V + H2O | Dopamine + Betalamic acid ⇌ H2O + Miraxanthin-V | inside | - | - | -
R08820__in: cyclo-Dopa 5-O-glucoside + Betalamic acid <=> Betanin + H2O | cyclo-Dopa 5-O-glucoside + Betalamic acid ⇌ H2O + Betanin | inside | - | - | -
R08825__in: L-Tyrosine + Betalamic acid <=> Portulacaxanthin II + H2O | L-Tyrosine + Betalamic acid ⇌ H2O + Portulacaxanthin II | inside | - | - | -